Gut microbiome atlas model msp_1081: Propanoate metabolism
Organism: Fusobacterium gonidiaformans (metagenomic species pangenome msp_1081)
8 reactions.
The model file names no subsystems; reactions are grouped by the subsystem or pathway that their identifiers have in BiGG, VMH, KEGG or MetaCyc, so a group may be only a fragment of its pathway.

1. 2-Hydroxybutyrate:NAD+ oxidoreductase (rxn00741), EC 1.1.1.27
   NADH + H+ + 2-Oxobutyrate => NAD + 2-Hydroxybutyrate  (cytosol)

2. Acetoacetyl-CoA:acetate CoA-transferase (rxn00990), EC 2.8.3.8
   Acetate + Acetoacetyl-CoA <=> Acetyl-CoA + Acetoacetate  (cytosol)

3. Propane-1,3-diol:NAD+ 1-oxidoreductase (rxn01710), EC 1.1.1.202
   NADH + H+ + Propanal => NAD + Optal  (cytosol)

4. Acetyl-CoA:formate C-acetyltransferase (rxn04794), EC 2.3.1.54
   CoA + 2-Oxobutyrate => Formate + Propionyl-CoA  (cytosol)

5. acetyl-CoA:phosphate acetyltransferase (rxn00670), EC 2.3.1.8
   Phosphate + H+ + Propionyl-CoA <=> CoA + Propionyl phosphate  (cytosol)

6. ATP:acetate phosphotransferase (rxn00985), EC 2.7.2.1, 2.7.2.15
   ADP + Propionyl phosphate => ATP + H+ + Propionate  (cytosol)

7. Acetyl-CoA:propanoate CoA-transferase (rxn01056), EC 2.8.3.1
   Propionate + Lactoyl-CoA <=> Propionyl-CoA + L-Lactate  (cytosol)

8. Propanoyl-CoA:(acceptor) 2,3-oxidoreductase (rxn06691), EC 1.3.99.3
   Propionyl-CoA + Electron-transferring flavoprotein <=> Acrylyl-CoA + Reduced electron-transferring flavoprotein  (cytosol)